One subsystem of miBC2022_Adlercreutzia_aquisgranensis_DSM108611-draft (thh32/MiMiC2), a genome-scale metabolic model of an organism or community that the file does not name: 4 reactions and 2 genes.

- ATP + Choline => H+ + ADP + Phosphocholine in the cytosol. ATP:choline phosphotransferase (EC 2.7.1.32), encoded by NODE_9_length_137209_cov_376.692982_117066_118631.
- CTP + Phosphocholine <=> PPi + CDPcholine in the cytosol. CTP:choline-phosphate cytidylyltransferase (EC 2.7.7.15), encoded by NODE_9_length_137209_cov_376.692982_117066_118631.
- CTP + 2-Trimethylaminoethylphosphonate <=> PPi + CMP-2-trimethylaminoethylphosphonate in the cytosol. CTP:choline-phosphate cytidylyltransferase (EC 2.7.7.15), encoded by NODE_9_length_137209_cov_376.692982_117066_118631.
- CTP + Ribitol 5-phosphate <=> H+ + PPi + CDP-ribitol in the cytosol. CTP:D-ribitol-5-phosphate cytidylyltransferase (EC 2.7.7.40), encoded by NODE_9_length_137209_cov_376.692982_36551_37249.

Genes: NODE_9_length_137209_cov_376.692982_117066_118631, NODE_9_length_137209_cov_376.692982_36551_37249

Subsystem: type IV lipoteichoic acid biosynthesis (S. pneumoniae)